Lactobacillus brevis strain TMW 1.2113 (Tjmoutinho/Lactobacillus): Atrazine degradation
Organism: Levilactobacillus brevis
4 reactions and 3 genes.
The model file names no subsystems; reactions are grouped by the subsystem or pathway that their identifiers have in BiGG, VMH, KEGG or MetaCyc, so a group may be only a fragment of its pathway.

reaction | equation | compartment | EC | gene rule | PMID
rxn04779 | H2O + H+ + Cyromazine ⇌ NH3 + N-Cyclopropylammeline | cytosol | 3.5.4.- | 1580__SBML_DOTvSBML_DOT__peg_._1218 | -
rxn04780 | H2O + H+ + N-Cyclopropylammeline ⇌ NH3 + N-Cyclopropylammelide | cytosol | 3.5.4.- | 1580__SBML_DOTvSBML_DOT__peg_._1218 | -
rxn04781 | H2O + H+ + N-Cyclopropylammelide ⇌ Cyanuric acid + Cyclopropylamine | cytosol | 3.5.4.- | 1580__SBML_DOTvSBML_DOT__peg_._1218 | -
biuret amidohydrolase | H2O + Biuret ⇌ NH3 + Allophanate | cytosol | 3.5.1.84 | 1580__SBML_DOTvSBML_DOT__peg_._1202 or 1580__SBML_DOTvSBML_DOT__peg_._446 | -

Genes: 1580__SBML_DOTvSBML_DOT__peg_._1218, 1580__SBML_DOTvSBML_DOT__peg_._1202, 1580__SBML_DOTvSBML_DOT__peg_._446